One subsystem of SRR9220803.asm1 (Gibbons-Lab/2021_microbiome_course_data), a genome-scale metabolic model of an organism or community that the file does not name: 3 reactions and 2 genes.
The model file names no subsystems; reactions are grouped by the subsystem or pathway that their identifiers have in BiGG, VMH, KEGG or MetaCyc, so a group may be only a fragment of its pathway.

reaction | equation | compartment | EC | gene rule | PMID
Chloramphenicol extrusion via ABC system | ATP [cytosol] + Chloramphenicol [cytosol] + H2O [cytosol] -> ADP [cytosol] + Chloramphenicol [extracellular space] + H+ [cytosol] + Phosphate [cytosol] | several | - | k141_12_22 | -
Formaldehyde extrusion  pp | Formaldehyde [cytosol] + H+ [periplasm] -> Formaldehyde [periplasm] + H+ [cytosol] | several | - | k141_14_103 | -
Phenylethanol extrusiont via ABC system | ATP [cytosol] + H2O [cytosol] + Phenylethyl alcohol [cytosol] -> ADP [cytosol] + H+ [cytosol] + Phenylethyl alcohol [extracellular space] + Phosphate [cytosol] | several | - | k141_12_22 | -

Subsystem: Transport, solvent extrusion